Ketogluconate Metabolism in an organism or community that the file does not name
Subsystem of iSB1139_COBRA (jccvila/Estrelaetal2021_FunctionalAttractors), a genome-scale metabolic model of an organism or community that the file does not name. It holds 4 reactions and 5 genes.

reaction | equation | compartment | EC | gene rule | PMID
ENZRXN3EM_701: 2,5-diketo-D-gluconic acid reductase B | 2,5-didehydro-D-gluconate + H+ + NADPH <-> 2-dehydro-D-gluconate + NADP+ | cytoplasm | 1.1.1.274 | 1_PFLU2183 | -
ENZRXN3EM_1555__ENZRXN3EM_1850: 2,5-diketo-D-gluconate reductase__2-ketoaldonate reductase | 2,5-didehydro-D-gluconate + H+ + NADPH <-> 5-ketogluconate + NADP+ | cytoplasm | 1.1.1.- | (1_PFLU0968) or (1_PFLU2712) | -
ENZRXN3EM_3918: 5-keto-D-gluconate 5-reductase | 5-ketogluconate + H+ + NADPH -> gluconate + NADP+ | cytoplasm | 1.1.1.69 | 1_PFLU3991 | -
ENZRXN3EM_1846: L-idonate 5-dehydrogenase | L-idonate + NAD+ <-> 5-ketogluconate + H+ + NADH | cytoplasm | 1.1.1.264 | 1_PFLU3993 | -